Fructose and mannose metabolism in Lactobacillus delbrueckii subsp. bulgaricus
Subsystem of Lactobacillus delbrueckii subsp. bulgaricus strain CRL871 (Tjmoutinho/Lactobacillus), a genome-scale metabolic model of Lactobacillus delbrueckii subsp. bulgaricus. It holds 7 reactions and 9 genes.
The model file names no subsystems; reactions are grouped by the subsystem or pathway that their identifiers have in BiGG, VMH, KEGG or MetaCyc, so a group may be only a fragment of its pathway.

1. ATP:6-deoxy-L-galactose 1-phosphotransferase (rxn02262_c), EC 2.7.1.52
   ATP + L-Fucose ⇌ ADP + H+ + L-Fucose 1-phosphate  (cytosol)
   Genes: 1585_._12_._peg_._1151

2. ATP:D-fructose 1-phosphotransferase (rxn00627_c), EC 2.7.1.3
   ATP + D-Fructose ⇌ ADP + H+ + D-fructose-1-phosphate  (cytosol)
   Genes: 1585_._12_._peg_._1531

3. ATP:D-fructose-1-phosphate 6-phosphotransferase (rxn01492_c), EC 2.7.1.56
   ATP + D-fructose-1-phosphate ⇌ ADP + H+ + D-fructose-1,6-bisphosphate  (cytosol)
   Genes: 1585_._12_._peg_._1151

4. D-Fructose 1-phosphate D-glyceraldehyde-3-phosphate-lyase (rxn01870_c), EC 4.1.2.13
   D-fructose-1-phosphate ⇌ Glycerone-phosphate + D-Glyceraldehyde  (cytosol)
   Genes: 1585_._12_._peg_._1230

5. L-Rhamnulose-1-phosphate lactaldehyde-lyase (rxn01621_c), EC 4.1.2.19
   L-Rhamnulose 1-phosphate ⇌ Glycerone-phosphate + L-Lactaldehyde  (cytosol)
   Genes: 1585_._12_._peg_._419 or 1585_._12_._peg_._420 or 1585_._12_._peg_._421 or 1585_._12_._peg_._422

6. ATP:D-glyceraldehyde 3-phosphotransferase (rxn00780_c), EC 2.7.1.28
   ATP + D-Glyceraldehyde ⇌ ADP + H+ + Glyceraldehyde3-phosphate  (cytosol)
   Genes: 1585_._12_._peg_._2009

7. D-Mannose 6-phosphate 1,6-phosphomutase (rxn01329_c), EC 5.4.2.8
   D-mannose-6-phosphate ⇌ D-Mannose1-phosphate  (cytosol)
   Genes: 1585_._12_._peg_._2622

Genes: 1585_._12_._peg_._2009, 1585_._12_._peg_._1151, 1585_._12_._peg_._1531, 1585_._12_._peg_._1230, 1585_._12_._peg_._419, 1585_._12_._peg_._420, 1585_._12_._peg_._421, 1585_._12_._peg_._422, 1585_._12_._peg_._2622